One subsystem of AGORA2 Escherichia coli KTE5, a genome-scale metabolic model of Escherichia coli KTE5, version 2.01: 3 reactions and 6 genes.

- Water + Se-Adenosylselenohomocysteine => Adenosine + Selenohomocysteine in the cytosol. Se-Adenosylselenohomocysteine Hydrolase (EC 3.3.1.1), encoded by WP_001351729.1 or WCE_RS04650. MetaNetX MNXR4794.
- ATP + proton + selenate => Adenylylselenate + Diphosphate in the cytosol. Selenate Adenylyltransferase (EC 2.7.7.4), encoded by WP_001259305.1.
- ATP + Water + Selenide => AMP + hydrogenphosphate + Selenophosphate in the cytosol. Selenophosphate Synthase (EC 2.7.9.3), encoded by WCE_RS16290 or (WP_001296117.1 or WP_000371926.1). MetaNetX MNXR84186.

Subsystem: Selenoamino acid metabolism